Lactobacillus salivarius strain SGL 03 (Tjmoutinho/Lactobacillus): D-Alanine metabolism
Organism: Ligilactobacillus salivarius
3 reactions and 3 genes.
The model file names no subsystems; reactions are grouped by the subsystem or pathway that their identifiers have in BiGG, VMH, KEGG or MetaCyc, so a group may be only a fragment of its pathway.

- L-Alanine <=> D-Alanine in the cytosol. alanine racemase (EC 5.1.1.1), encoded by 1624__SBML_DOTrSBML_DOT__peg_._1615 or 1624__SBML_DOTrSBML_DOT__peg_._602.
- 2-Oxoglutarate + D-Alanine <=> Pyruvate + D-Glutamate in the cytosol. D-Alanine:2-oxoglutarate aminotransferase (EC 2.6.1.21), encoded by 1624__SBML_DOTrSBML_DOT__peg_._513.
- ATP + 2 D-Alanine => ADP + Phosphate + H+ + Ala-Ala in the cytosol. D-AlanineD-Alanine ligase (ADP-forming) (EC 6.3.2.4), no gene assigned.

Genes: 1624__SBML_DOTrSBML_DOT__peg_._513, 1624__SBML_DOTrSBML_DOT__peg_._1615, 1624__SBML_DOTrSBML_DOT__peg_._602